Organism: Homo sapiens

## Pathways
Cardiolipin Biosynthesis CL(i-13:0/a-15:0/a-17:0/i-16:0) (SMP55650); Cardiolipin Biosynthesis CL(i-13:0/a-15:0/a-17:0/i-17:0) (SMP55651); Cardiolipin Biosynthesis CL(i-13:0/a-15:0/a-17:0/i-18:0) (SMP55652); Cardiolipin Biosynthesis CL(i-13:0/a-15:0/a-17:0/i-19:0) (SMP55653); Cardiolipin Biosynthesis CL(i-13:0/a-15:0/a-17:0/i-20:0) (SMP55654); Cardiolipin Biosynthesis CL(i-13:0/a-15:0/a-17:0/i-21:0) (SMP55655); Cardiolipin Biosynthesis CL(i-13:0/a-15:0/a-17:0/i-22:0) (SMP55656); Cardiolipin Biosynthesis CL(i-13:0/a-15:0/a-17:0/i-24:0) (SMP55657); Cardiolipin Biosynthesis CL(i-13:0/a-15:0/a-21:0/18:2(9Z,11Z)) (SMP55658); Cardiolipin Biosynthesis CL(i-13:0/a-15:0/a-21:0/a-13:0) (SMP55659); Cardiolipin Biosynthesis CL(i-13:0/a-15:0/a-21:0/a-15:0) (SMP55660); Cardiolipin Biosynthesis CL(i-13:0/a-15:0/a-21:0/a-17:0) (SMP55661); Cardiolipin Biosynthesis CL(i-13:0/a-15:0/a-21:0/a-21:0) (SMP55662); Cardiolipin Biosynthesis CL(i-13:0/a-15:0/a-21:0/a-25:0) (SMP55663); Cardiolipin Biosynthesis CL(i-13:0/a-15:0/a-21:0/i-12:0) (SMP55664); Cardiolipin Biosynthesis CL(i-13:0/a-15:0/a-21:0/i-13:0) (SMP55665); Cardiolipin Biosynthesis CL(i-13:0/a-15:0/a-21:0/i-14:0) (SMP55666); Cardiolipin Biosynthesis CL(i-13:0/a-15:0/a-21:0/i-15:0) (SMP55667); Cardiolipin Biosynthesis CL(i-13:0/a-15:0/a-21:0/i-16:0) (SMP55668); Cardiolipin Biosynthesis CL(i-13:0/a-15:0/a-21:0/i-17:0) (SMP55669); Cardiolipin Biosynthesis CL(i-13:0/a-15:0/a-21:0/i-18:0) (SMP55670); Cardiolipin Biosynthesis CL(i-13:0/a-15:0/a-21:0/i-19:0) (SMP55671); Cardiolipin Biosynthesis CL(i-13:0/a-15:0/a-21:0/i-20:0) (SMP55672); Cardiolipin Biosynthesis CL(i-13:0/a-15:0/a-21:0/i-21:0) (SMP55673); Cardiolipin Biosynthesis CL(i-13:0/a-15:0/a-21:0/i-22:0) (SMP55674); Cardiolipin Biosynthesis CL(i-13:0/a-15:0/a-21:0/i-24:0) (SMP55675); Cardiolipin Biosynthesis CL(i-13:0/a-15:0/a-25:0/18:2(9Z,11Z)) (SMP55676); Cardiolipin Biosynthesis CL(i-13:0/a-15:0/a-25:0/a-13:0) (SMP55677); Cardiolipin Biosynthesis CL(i-13:0/a-15:0/a-25:0/a-15:0) (SMP55678); Cardiolipin Biosynthesis CL(i-13:0/a-15:0/a-25:0/a-17:0) (SMP55679); Cardiolipin Biosynthesis CL(i-13:0/a-15:0/a-25:0/a-21:0) (SMP55680); Cardiolipin Biosynthesis CL(i-13:0/a-15:0/a-25:0/a-25:0) (SMP55681); Cardiolipin Biosynthesis CL(i-13:0/a-15:0/a-25:0/i-12:0) (SMP55682); Cardiolipin Biosynthesis CL(i-13:0/a-15:0/a-25:0/i-13:0) (SMP55683); Cardiolipin Biosynthesis CL(i-13:0/a-15:0/a-25:0/i-14:0) (SMP55684); Cardiolipin Biosynthesis CL(i-13:0/a-15:0/a-25:0/i-15:0) (SMP55685); Cardiolipin Biosynthesis CL(i-13:0/a-15:0/a-25:0/i-16:0) (SMP55686); Cardiolipin Biosynthesis CL(i-13:0/a-15:0/a-25:0/i-17:0) (SMP55687); Cardiolipin Biosynthesis CL(i-13:0/a-15:0/a-25:0/i-18:0) (SMP55688); Cardiolipin Biosynthesis CL(i-13:0/a-15:0/a-25:0/i-19:0) (SMP55689); Cardiolipin Biosynthesis CL(i-13:0/a-15:0/a-25:0/i-20:0) (SMP55690); Cardiolipin Biosynthesis CL(i-13:0/a-15:0/a-25:0/i-21:0) (SMP55691); Cardiolipin Biosynthesis CL(i-13:0/a-15:0/a-25:0/i-22:0) (SMP55692); Cardiolipin Biosynthesis CL(i-13:0/a-15:0/a-25:0/i-24:0) (SMP55693); Cardiolipin Biosynthesis CL(i-13:0/a-15:0/i-12:0/18:2(9Z,11Z)) (SMP55694); Cardiolipin Biosynthesis CL(i-13:0/a-15:0/i-12:0/a-13:0) (SMP55695); Cardiolipin Biosynthesis CL(i-13:0/a-15:0/i-12:0/a-15:0) (SMP55696); Cardiolipin Biosynthesis CL(i-13:0/a-15:0/i-12:0/a-17:0) (SMP55697); Cardiolipin Biosynthesis CL(i-13:0/a-15:0/i-12:0/a-21:0) (SMP55698); Cardiolipin Biosynthesis CL(i-13:0/a-15:0/i-12:0/a-25:0) (SMP55699); Cardiolipin Biosynthesis CL(i-13:0/a-15:0/i-12:0/i-12:0) (SMP55700); Cardiolipin Biosynthesis CL(i-13:0/a-15:0/i-12:0/i-13:0) (SMP55701); Cardiolipin Biosynthesis CL(i-13:0/a-15:0/i-12:0/i-14:0) (SMP55702); Cardiolipin Biosynthesis CL(i-13:0/a-15:0/i-12:0/i-15:0) (SMP55703); Cardiolipin Biosynthesis CL(i-13:0/a-15:0/i-12:0/i-16:0) (SMP55704); Cardiolipin Biosynthesis CL(i-13:0/a-15:0/i-12:0/i-17:0) (SMP55705); Cardiolipin Biosynthesis CL(i-13:0/a-15:0/i-12:0/i-18:0) (SMP55706); Cardiolipin Biosynthesis CL(i-13:0/a-15:0/i-12:0/i-19:0) (SMP55707); Cardiolipin Biosynthesis CL(i-13:0/a-15:0/i-12:0/i-20:0) (SMP55708); Cardiolipin Biosynthesis CL(i-13:0/a-15:0/i-12:0/i-21:0) (SMP55709); Cardiolipin Biosynthesis CL(i-13:0/a-15:0/i-12:0/i-22:0) (SMP55710); Cardiolipin Biosynthesis CL(i-13:0/a-15:0/i-12:0/i-24:0) (SMP55711); Cardiolipin Biosynthesis CL(i-13:0/a-15:0/i-13:0/18:2(9Z,11Z)) (SMP55712); Cardiolipin Biosynthesis CL(i-13:0/a-15:0/i-13:0/a-13:0) (SMP55713); Cardiolipin Biosynthesis CL(i-13:0/a-15:0/i-13:0/a-15:0) (SMP55714); Cardiolipin Biosynthesis CL(i-13:0/a-15:0/i-13:0/a-17:0) (SMP55715); Cardiolipin Biosynthesis CL(i-13:0/a-15:0/i-13:0/a-21:0) (SMP55716); Cardiolipin Biosynthesis CL(i-13:0/a-15:0/i-13:0/a-25:0) (SMP55717); Cardiolipin Biosynthesis CL(i-13:0/a-15:0/i-13:0/i-12:0) (SMP55718); Cardiolipin Biosynthesis CL(i-13:0/a-15:0/i-13:0/i-13:0) (SMP55719); Cardiolipin Biosynthesis CL(i-13:0/a-15:0/i-13:0/i-14:0) (SMP55720); Cardiolipin Biosynthesis CL(i-13:0/a-15:0/i-13:0/i-15:0) (SMP55721); Cardiolipin Biosynthesis CL(i-13:0/a-15:0/i-13:0/i-16:0) (SMP55722); Cardiolipin Biosynthesis CL(i-13:0/a-15:0/i-13:0/i-17:0) (SMP55723); Cardiolipin Biosynthesis CL(i-13:0/a-15:0/i-13:0/i-18:0) (SMP55724); Cardiolipin Biosynthesis CL(i-13:0/a-15:0/i-13:0/i-19:0) (SMP55725); Cardiolipin Biosynthesis CL(i-13:0/a-15:0/i-13:0/i-20:0) (SMP55726); Cardiolipin Biosynthesis CL(i-13:0/a-15:0/i-13:0/i-21:0) (SMP55727); Cardiolipin Biosynthesis CL(i-13:0/a-15:0/i-13:0/i-22:0) (SMP55728); Cardiolipin Biosynthesis CL(i-13:0/a-15:0/i-13:0/i-24:0) (SMP55729); Cardiolipin Biosynthesis CL(i-13:0/a-15:0/i-14:0/18:2(9Z,11Z)) (SMP55730); Cardiolipin Biosynthesis CL(i-13:0/a-15:0/i-14:0/a-13:0) (SMP55731); Cardiolipin Biosynthesis CL(i-13:0/a-15:0/i-14:0/a-15:0) (SMP55732); Cardiolipin Biosynthesis CL(i-13:0/a-15:0/i-14:0/a-17:0) (SMP55733); Cardiolipin Biosynthesis CL(i-13:0/a-15:0/i-14:0/a-21:0) (SMP55734); Cardiolipin Biosynthesis CL(i-13:0/a-15:0/i-14:0/a-25:0) (SMP55735); Cardiolipin Biosynthesis CL(i-13:0/a-15:0/i-14:0/i-12:0) (SMP55736); Cardiolipin Biosynthesis CL(i-13:0/a-15:0/i-14:0/i-13:0) (SMP55737); Cardiolipin Biosynthesis CL(i-13:0/a-15:0/i-14:0/i-14:0) (SMP55738); Cardiolipin Biosynthesis CL(i-13:0/a-15:0/i-14:0/i-15:0) (SMP55739); Cardiolipin Biosynthesis CL(i-13:0/a-15:0/i-14:0/i-16:0) (SMP55740); Cardiolipin Biosynthesis CL(i-13:0/a-15:0/i-14:0/i-17:0) (SMP55741); Cardiolipin Biosynthesis CL(i-13:0/a-15:0/i-14:0/i-18:0) (SMP55742); Cardiolipin Biosynthesis CL(i-13:0/a-15:0/i-14:0/i-19:0) (SMP55743); Cardiolipin Biosynthesis CL(i-13:0/a-15:0/i-14:0/i-20:0) (SMP55744); Cardiolipin Biosynthesis CL(i-13:0/a-15:0/i-14:0/i-21:0) (SMP55745); Cardiolipin Biosynthesis CL(i-13:0/a-15:0/i-14:0/i-22:0) (SMP55746); Cardiolipin Biosynthesis CL(i-13:0/a-15:0/i-14:0/i-24:0) (SMP55747); Cardiolipin Biosynthesis CL(i-13:0/a-15:0/i-15:0/18:2(9Z,11Z)) (SMP55748); Cardiolipin Biosynthesis CL(i-13:0/a-15:0/i-15:0/a-13:0) (SMP55749); Cardiolipin Biosynthesis CL(i-13:0/a-15:0/i-15:0/a-15:0) (SMP55750); Cardiolipin Biosynthesis CL(i-13:0/a-15:0/i-15:0/a-17:0) (SMP55751); Cardiolipin Biosynthesis CL(i-13:0/a-15:0/i-15:0/a-21:0) (SMP55752); Cardiolipin Biosynthesis CL(i-13:0/a-15:0/i-15:0/a-25:0) (SMP55753); Cardiolipin Biosynthesis CL(i-13:0/a-15:0/i-15:0/i-12:0) (SMP55754); Cardiolipin Biosynthesis CL(i-13:0/a-15:0/i-15:0/i-13:0) (SMP55755); Cardiolipin Biosynthesis CL(i-13:0/a-15:0/i-15:0/i-14:0) (SMP55756); Cardiolipin Biosynthesis CL(i-13:0/a-15:0/i-15:0/i-15:0) (SMP55757); Cardiolipin Biosynthesis CL(i-13:0/a-15:0/i-15:0/i-16:0) (SMP55758); Cardiolipin Biosynthesis CL(i-13:0/a-15:0/i-15:0/i-17:0) (SMP55759); Cardiolipin Biosynthesis CL(i-13:0/a-15:0/i-15:0/i-18:0) (SMP55760); Cardiolipin Biosynthesis CL(i-13:0/a-15:0/i-15:0/i-19:0) (SMP55761); Cardiolipin Biosynthesis CL(i-13:0/a-15:0/i-15:0/i-20:0) (SMP55762); Cardiolipin Biosynthesis CL(i-13:0/a-15:0/i-15:0/i-21:0) (SMP55763); Cardiolipin Biosynthesis CL(i-13:0/a-15:0/i-15:0/i-22:0) (SMP55764); Cardiolipin Biosynthesis CL(i-13:0/a-15:0/i-15:0/i-24:0) (SMP55765); Cardiolipin Biosynthesis CL(i-13:0/a-15:0/i-16:0/18:2(9Z,11Z)) (SMP55766); Cardiolipin Biosynthesis CL(i-13:0/a-15:0/i-16:0/a-13:0) (SMP55767); Cardiolipin Biosynthesis CL(i-13:0/a-15:0/i-16:0/a-15:0) (SMP55768); Cardiolipin Biosynthesis CL(i-13:0/a-15:0/i-16:0/a-17:0) (SMP55769); Cardiolipin Biosynthesis CL(i-13:0/a-15:0/i-16:0/a-21:0) (SMP55770); Cardiolipin Biosynthesis CL(i-13:0/a-15:0/i-16:0/a-25:0) (SMP55771); Cardiolipin Biosynthesis CL(i-13:0/a-15:0/i-16:0/i-12:0) (SMP55772); Cardiolipin Biosynthesis CL(i-13:0/a-15:0/i-16:0/i-13:0) (SMP55773); Cardiolipin Biosynthesis CL(i-13:0/a-15:0/i-16:0/i-14:0) (SMP55774); Cardiolipin Biosynthesis CL(i-13:0/a-15:0/i-16:0/i-15:0) (SMP55775); Cardiolipin Biosynthesis CL(i-13:0/a-15:0/i-16:0/i-16:0) (SMP55776); Cardiolipin Biosynthesis CL(i-13:0/a-15:0/i-16:0/i-17:0) (SMP55777); Cardiolipin Biosynthesis CL(i-13:0/a-15:0/i-16:0/i-18:0) (SMP55778); Cardiolipin Biosynthesis CL(i-13:0/a-15:0/i-16:0/i-19:0) (SMP55779); Cardiolipin Biosynthesis CL(i-13:0/a-15:0/i-16:0/i-20:0) (SMP55780); Cardiolipin Biosynthesis CL(i-13:0/a-15:0/i-16:0/i-21:0) (SMP55781); Cardiolipin Biosynthesis CL(i-13:0/a-15:0/i-16:0/i-22:0) (SMP55782); Cardiolipin Biosynthesis CL(i-13:0/a-15:0/i-16:0/i-24:0) (SMP55783); Cardiolipin Biosynthesis CL(i-13:0/a-15:0/i-17:0/18:2(9Z,11Z)) (SMP55784); Cardiolipin Biosynthesis CL(i-13:0/a-15:0/i-17:0/a-13:0) (SMP55785); Cardiolipin Biosynthesis CL(i-13:0/a-15:0/i-17:0/a-15:0) (SMP55786); Cardiolipin Biosynthesis CL(i-13:0/a-15:0/i-17:0/a-17:0) (SMP55787); Cardiolipin Biosynthesis CL(i-13:0/a-15:0/i-17:0/a-21:0) (SMP55788); Cardiolipin Biosynthesis CL(i-13:0/a-15:0/i-17:0/a-25:0) (SMP55789); Cardiolipin Biosynthesis CL(i-13:0/a-15:0/i-17:0/i-12:0) (SMP55790); Cardiolipin Biosynthesis CL(i-13:0/a-15:0/i-17:0/i-13:0) (SMP55791); Cardiolipin Biosynthesis CL(i-13:0/a-15:0/i-17:0/i-14:0) (SMP55792); Cardiolipin Biosynthesis CL(i-13:0/a-15:0/i-17:0/i-15:0) (SMP55793); Cardiolipin Biosynthesis CL(i-13:0/a-15:0/i-17:0/i-16:0) (SMP55794); Cardiolipin Biosynthesis CL(i-13:0/a-15:0/i-17:0/i-17:0) (SMP55795); Cardiolipin Biosynthesis CL(i-13:0/a-15:0/i-17:0/i-18:0) (SMP55796); Cardiolipin Biosynthesis CL(i-13:0/a-15:0/i-17:0/i-19:0) (SMP55797); Cardiolipin Biosynthesis CL(i-13:0/a-15:0/i-17:0/i-20:0) (SMP55798); Cardiolipin Biosynthesis CL(i-13:0/a-15:0/i-17:0/i-21:0) (SMP55799); Cardiolipin Biosynthesis CL(i-13:0/a-15:0/i-17:0/i-22:0) (SMP55800); Cardiolipin Biosynthesis CL(i-13:0/a-15:0/i-17:0/i-24:0) (SMP55801); Cardiolipin Biosynthesis CL(i-13:0/a-15:0/i-18:0/18:2(9Z,11Z)) (SMP55802); Cardiolipin Biosynthesis CL(i-13:0/a-15:0/i-18:0/a-13:0) (SMP55803); Cardiolipin Biosynthesis CL(i-13:0/a-15:0/i-18:0/a-15:0) (SMP55804); Cardiolipin Biosynthesis CL(i-13:0/a-15:0/i-18:0/a-17:0) (SMP55805); Cardiolipin Biosynthesis CL(i-13:0/a-15:0/i-18:0/a-21:0) (SMP55806); Cardiolipin Biosynthesis CL(i-13:0/a-15:0/i-18:0/a-25:0) (SMP55807); Cardiolipin Biosynthesis CL(i-13:0/a-15:0/i-18:0/i-12:0) (SMP55808); Cardiolipin Biosynthesis CL(i-13:0/a-15:0/i-18:0/i-13:0) (SMP55809); Cardiolipin Biosynthesis CL(i-13:0/a-15:0/i-18:0/i-14:0) (SMP55810); Cardiolipin Biosynthesis CL(i-13:0/a-15:0/i-18:0/i-15:0) (SMP55811); Cardiolipin Biosynthesis CL(i-13:0/a-15:0/i-18:0/i-16:0) (SMP55812); Cardiolipin Biosynthesis CL(i-13:0/a-15:0/i-18:0/i-17:0) (SMP55813); Cardiolipin Biosynthesis CL(i-13:0/a-15:0/i-18:0/i-18:0) (SMP55814); Cardiolipin Biosynthesis CL(i-13:0/a-15:0/i-18:0/i-19:0) (SMP55815); Cardiolipin Biosynthesis CL(i-13:0/a-15:0/i-18:0/i-20:0) (SMP55816); Cardiolipin Biosynthesis CL(i-13:0/a-15:0/i-18:0/i-21:0) (SMP55817); Cardiolipin Biosynthesis CL(i-13:0/a-15:0/i-18:0/i-22:0) (SMP55819); Cardiolipin Biosynthesis CL(i-13:0/a-15:0/i-18:0/i-24:0) (SMP55820); Cardiolipin Biosynthesis CL(i-13:0/a-15:0/i-19:0/18:2(9Z,11Z)) (SMP55821); Cardiolipin Biosynthesis CL(i-13:0/a-15:0/i-19:0/a-13:0) (SMP55822); Cardiolipin Biosynthesis CL(i-13:0/a-15:0/i-19:0/a-15:0) (SMP55823); Cardiolipin Biosynthesis CL(i-13:0/a-15:0/i-19:0/a-17:0) (SMP55824); Cardiolipin Biosynthesis CL(i-13:0/a-15:0/i-19:0/a-21:0) (SMP55985); Cardiolipin Biosynthesis CL(i-13:0/a-15:0/i-19:0/a-25:0) (SMP55825); Cardiolipin Biosynthesis CL(i-13:0/a-15:0/i-19:0/i-12:0) (SMP55826); Cardiolipin Biosynthesis CL(i-13:0/a-15:0/i-19:0/i-13:0) (SMP55827); Cardiolipin Biosynthesis CL(i-13:0/a-15:0/i-19:0/i-14:0) (SMP55828); Cardiolipin Biosynthesis CL(i-13:0/a-15:0/i-19:0/i-15:0) (SMP55829); Cardiolipin Biosynthesis CL(i-13:0/a-15:0/i-19:0/i-16:0) (SMP55830); Cardiolipin Biosynthesis CL(i-13:0/a-15:0/i-19:0/i-17:0) (SMP55831); Cardiolipin Biosynthesis CL(i-13:0/a-15:0/i-19:0/i-18:0) (SMP55832); Cardiolipin Biosynthesis CL(i-13:0/a-15:0/i-19:0/i-19:0) (SMP55833); Cardiolipin Biosynthesis CL(i-13:0/a-15:0/i-19:0/i-20:0) (SMP55834); Cardiolipin Biosynthesis CL(i-13:0/a-15:0/i-19:0/i-21:0) (SMP55835); Cardiolipin Biosynthesis CL(i-13:0/a-15:0/i-19:0/i-22:0) (SMP55836); Cardiolipin Biosynthesis CL(i-13:0/a-15:0/i-19:0/i-24:0) (SMP55837); Cardiolipin Biosynthesis CL(i-13:0/a-15:0/i-20:0/18:2(9Z,11Z)) (SMP55838); Cardiolipin Biosynthesis CL(i-13:0/a-15:0/i-20:0/a-13:0) (SMP55839); Cardiolipin Biosynthesis CL(i-13:0/a-15:0/i-20:0/a-15:0) (SMP55840); Cardiolipin Biosynthesis CL(i-13:0/a-15:0/i-20:0/a-17:0) (SMP55841); Cardiolipin Biosynthesis CL(i-13:0/a-15:0/i-20:0/a-21:0) (SMP55842); Cardiolipin Biosynthesis CL(i-13:0/a-15:0/i-20:0/a-25:0) (SMP55843); Cardiolipin Biosynthesis CL(i-13:0/a-15:0/i-20:0/i-12:0) (SMP55844); Cardiolipin Biosynthesis CL(i-13:0/a-15:0/i-20:0/i-13:0) (SMP55845); Cardiolipin Biosynthesis CL(i-13:0/a-15:0/i-20:0/i-14:0) (SMP55846); Cardiolipin Biosynthesis CL(i-13:0/a-15:0/i-20:0/i-15:0) (SMP55847); Cardiolipin Biosynthesis CL(i-13:0/a-15:0/i-20:0/i-16:0) (SMP55848); Cardiolipin Biosynthesis CL(i-13:0/a-15:0/i-20:0/i-17:0) (SMP55849); Cardiolipin Biosynthesis CL(i-13:0/a-15:0/i-20:0/i-18:0) (SMP55850); Cardiolipin Biosynthesis CL(i-13:0/a-15:0/i-20:0/i-19:0) (SMP55851); Cardiolipin Biosynthesis CL(i-13:0/a-15:0/i-20:0/i-20:0) (SMP55852); Cardiolipin Biosynthesis CL(i-13:0/a-15:0/i-20:0/i-21:0) (SMP55853); Cardiolipin Biosynthesis CL(i-13:0/a-15:0/i-20:0/i-22:0) (SMP55854); Cardiolipin Biosynthesis CL(i-13:0/a-15:0/i-20:0/i-24:0) (SMP55855); Cardiolipin Biosynthesis CL(i-13:0/a-15:0/i-21:0/18:2(9Z,11Z)) (SMP55856); Cardiolipin Biosynthesis CL(i-13:0/a-15:0/i-21:0/a-13:0) (SMP55857); Cardiolipin Biosynthesis CL(i-13:0/a-15:0/i-21:0/a-15:0) (SMP55858); Cardiolipin Biosynthesis CL(i-13:0/a-15:0/i-21:0/a-17:0) (SMP55859); Cardiolipin Biosynthesis CL(i-13:0/a-15:0/i-21:0/a-21:0) (SMP55860); Cardiolipin Biosynthesis CL(i-13:0/a-15:0/i-21:0/a-25:0) (SMP55861); Cardiolipin Biosynthesis CL(i-13:0/a-15:0/i-21:0/i-12:0) (SMP55862); Cardiolipin Biosynthesis CL(i-13:0/a-15:0/i-21:0/i-13:0) (SMP55863); Cardiolipin Biosynthesis CL(i-13:0/a-15:0/i-21:0/i-14:0) (SMP55864); Cardiolipin Biosynthesis CL(i-13:0/a-15:0/i-21:0/i-15:0) (SMP55865); Cardiolipin Biosynthesis CL(i-13:0/a-15:0/i-21:0/i-16:0) (SMP55866); Cardiolipin Biosynthesis CL(i-13:0/a-15:0/i-21:0/i-17:0) (SMP55867); Cardiolipin Biosynthesis CL(i-13:0/a-15:0/i-21:0/i-18:0) (SMP55868); Cardiolipin Biosynthesis CL(i-13:0/a-15:0/i-21:0/i-19:0) (SMP55869); Cardiolipin Biosynthesis CL(i-13:0/a-15:0/i-21:0/i-20:0) (SMP55870); Cardiolipin Biosynthesis CL(i-13:0/a-15:0/i-21:0/i-21:0) (SMP55871); Cardiolipin Biosynthesis CL(i-13:0/a-15:0/i-21:0/i-22:0) (SMP55872); Cardiolipin Biosynthesis CL(i-13:0/a-15:0/i-21:0/i-24:0) (SMP55873); Cardiolipin Biosynthesis CL(i-13:0/a-15:0/i-22:0/18:2(9Z,11Z)) (SMP55874); Cardiolipin Biosynthesis CL(i-13:0/a-15:0/i-22:0/a-13:0) (SMP55875); Cardiolipin Biosynthesis CL(i-13:0/a-15:0/i-22:0/a-15:0) (SMP55876); Cardiolipin Biosynthesis CL(i-13:0/a-15:0/i-22:0/a-17:0) (SMP55877); Cardiolipin Biosynthesis CL(i-13:0/a-15:0/i-22:0/a-21:0) (SMP55878); Cardiolipin Biosynthesis CL(i-13:0/a-15:0/i-22:0/a-25:0) (SMP55879); Cardiolipin Biosynthesis CL(i-13:0/a-15:0/i-22:0/i-12:0) (SMP55880); Cardiolipin Biosynthesis CL(i-13:0/a-15:0/i-22:0/i-13:0) (SMP55881); Cardiolipin Biosynthesis CL(i-13:0/a-15:0/i-22:0/i-15:0) (SMP55882); Cardiolipin Biosynthesis CL(i-13:0/a-15:0/i-22:0/i-16:0) (SMP55883); Cardiolipin Biosynthesis CL(i-13:0/a-15:0/i-22:0/i-17:0) (SMP55884); Cardiolipin Biosynthesis CL(i-13:0/a-15:0/i-22:0/i-18:0) (SMP55885); Cardiolipin Biosynthesis CL(i-13:0/a-15:0/i-22:0/i-19:0) (SMP55986); Cardiolipin Biosynthesis CL(i-13:0/a-15:0/i-22:0/i-20:0) (SMP55886); Cardiolipin Biosynthesis CL(i-13:0/a-15:0/i-22:0/i-21:0) (SMP55887); Cardiolipin Biosynthesis CL(i-13:0/a-15:0/i-22:0/i-22:0) (SMP55888); Cardiolipin Biosynthesis CL(i-13:0/a-15:0/i-22:0/i-24:0) (SMP55889); Cardiolipin Biosynthesis CL(i-13:0/a-15:0/i-24:0/18:2(9Z,11Z)) (SMP55890); Cardiolipin Biosynthesis CL(i-13:0/a-15:0/i-24:0/a-13:0) (SMP55891); Cardiolipin Biosynthesis CL(i-13:0/a-15:0/i-24:0/a-15:0) (SMP55892); Cardiolipin Biosynthesis CL(i-13:0/a-15:0/i-24:0/a-17:0) (SMP55893); Cardiolipin Biosynthesis CL(i-13:0/a-15:0/i-24:0/a-21:0) (SMP55894); Cardiolipin Biosynthesis CL(i-13:0/a-15:0/i-24:0/a-25:0) (SMP55895); Cardiolipin Biosynthesis CL(i-13:0/a-15:0/i-24:0/i-12:0) (SMP55896); Cardiolipin Biosynthesis CL(i-13:0/a-15:0/i-24:0/i-13:0) (SMP55897); Cardiolipin Biosynthesis CL(i-13:0/a-15:0/i-24:0/i-14:0) (SMP55898); Cardiolipin Biosynthesis CL(i-13:0/a-15:0/i-24:0/i-15:0) (SMP55899); Cardiolipin Biosynthesis CL(i-13:0/a-15:0/i-24:0/i-16:0) (SMP55900); Cardiolipin Biosynthesis CL(i-13:0/a-15:0/i-24:0/i-17:0) (SMP55901); Cardiolipin Biosynthesis CL(i-13:0/a-15:0/i-24:0/i-18:0) (SMP55902); Cardiolipin Biosynthesis CL(i-13:0/a-15:0/i-24:0/i-19:0) (SMP55903); Cardiolipin Biosynthesis CL(i-13:0/a-15:0/i-24:0/i-20:0) (SMP55904); Cardiolipin Biosynthesis CL(i-13:0/a-15:0/i-24:0/i-21:0) (SMP55905); Cardiolipin Biosynthesis CL(i-13:0/a-15:0/i-24:0/i-22:0) (SMP55906); Cardiolipin Biosynthesis CL(i-13:0/a-15:0/i-24:0/i-24:0) (SMP55907); Cardiolipin Biosynthesis CL(i-13:0/a-17:0/18:2(9Z,11Z)/18:2(9Z,11Z)) (SMP55908); Cardiolipin Biosynthesis CL(i-13:0/a-17:0/18:2(9Z,11Z)/a-13:0) (SMP55909); Cardiolipin Biosynthesis CL(i-13:0/a-17:0/18:2(9Z,11Z)/a-15:0) (SMP55910); Cardiolipin Biosynthesis CL(i-13:0/a-17:0/18:2(9Z,11Z)/a-17:0) (SMP55911); Cardiolipin Biosynthesis CL(i-13:0/a-17:0/18:2(9Z,11Z)/a-21:0) (SMP55912); Cardiolipin Biosynthesis CL(i-13:0/a-17:0/18:2(9Z,11Z)/a-25:0) (SMP55913); Cardiolipin Biosynthesis CL(i-13:0/a-17:0/18:2(9Z,11Z)/i-12:0) (SMP55914); Cardiolipin Biosynthesis CL(i-13:0/a-17:0/18:2(9Z,11Z)/i-13:0) (SMP55915); Cardiolipin Biosynthesis CL(i-13:0/a-17:0/18:2(9Z,11Z)/i-14:0) (SMP55916); Cardiolipin Biosynthesis CL(i-13:0/a-17:0/18:2(9Z,11Z)/i-15:0) (SMP55917); Cardiolipin Biosynthesis CL(i-13:0/a-17:0/18:2(9Z,11Z)/i-16:0) (SMP55918); Cardiolipin Biosynthesis CL(i-13:0/a-17:0/18:2(9Z,11Z)/i-17:0) (SMP55919); Cardiolipin Biosynthesis CL(i-13:0/a-17:0/18:2(9Z,11Z)/i-18:0) (SMP55920); Cardiolipin Biosynthesis CL(i-13:0/a-17:0/18:2(9Z,11Z)/i-19:0) (SMP55921); Cardiolipin Biosynthesis CL(i-13:0/a-17:0/18:2(9Z,11Z)/i-20:0) (SMP55922); Cardiolipin Biosynthesis CL(i-13:0/a-17:0/18:2(9Z,11Z)/i-21:0) (SMP55923); Cardiolipin Biosynthesis CL(i-13:0/a-17:0/18:2(9Z,11Z)/i-22:0) (SMP55924); Cardiolipin Biosynthesis CL(i-13:0/a-17:0/18:2(9Z,11Z)/i-24:0) (SMP55925); Cardiolipin Biosynthesis CL(i-13:0/a-17:0/a-13:0/18:2(9Z,11Z)) (SMP55926); Cardiolipin Biosynthesis CL(i-13:0/a-17:0/a-13:0/a-13:0) (SMP55927); Cardiolipin Biosynthesis CL(i-13:0/a-17:0/a-13:0/a-15:0) (SMP55928); Cardiolipin Biosynthesis CL(i-13:0/a-17:0/a-13:0/a-17:0) (SMP55929); Cardiolipin Biosynthesis CL(i-13:0/a-17:0/a-13:0/a-21:0) (SMP55930); Cardiolipin Biosynthesis CL(i-13:0/a-17:0/a-13:0/a-25:0) (SMP55931); Cardiolipin Biosynthesis CL(i-13:0/a-17:0/a-13:0/i-12:0) (SMP55932); Cardiolipin Biosynthesis CL(i-13:0/a-17:0/a-13:0/i-13:0) (SMP55933); Cardiolipin Biosynthesis CL(i-13:0/a-17:0/a-13:0/i-14:0) (SMP55934); Cardiolipin Biosynthesis CL(i-13:0/a-17:0/a-13:0/i-15:0) (SMP55935); Cardiolipin Biosynthesis CL(i-13:0/a-17:0/a-13:0/i-16:0) (SMP55936); Cardiolipin Biosynthesis CL(i-13:0/a-17:0/a-13:0/i-17:0) (SMP55937); Cardiolipin Biosynthesis CL(i-13:0/a-17:0/a-13:0/i-18:0) (SMP55938); Cardiolipin Biosynthesis CL(i-13:0/a-17:0/a-13:0/i-19:0) (SMP55939); Cardiolipin Biosynthesis CL(i-13:0/a-17:0/a-13:0/i-20:0) (SMP55940); Cardiolipin Biosynthesis CL(i-13:0/a-17:0/a-13:0/i-21:0) (SMP55941); Cardiolipin Biosynthesis CL(i-13:0/a-17:0/a-13:0/i-22:0) (SMP55942); Cardiolipin Biosynthesis CL(i-13:0/a-17:0/a-13:0/i-24:0) (SMP55943); Cardiolipin Biosynthesis CL(i-13:0/a-17:0/a-15:0/18:2(9Z,11Z)) (SMP55944); Cardiolipin Biosynthesis CL(i-13:0/a-17:0/a-15:0/a-13:0) (SMP55945); Cardiolipin Biosynthesis CL(i-13:0/a-17:0/a-15:0/a-15:0) (SMP55946); Cardiolipin Biosynthesis CL(i-13:0/a-17:0/a-15:0/a-17:0) (SMP55947); Cardiolipin Biosynthesis CL(i-13:0/a-17:0/a-15:0/a-21:0) (SMP55948); Cardiolipin Biosynthesis CL(i-13:0/a-17:0/a-15:0/a-25:0) (SMP55949); Cardiolipin Biosynthesis CL(i-13:0/a-17:0/a-15:0/i-12:0) (SMP55950); Cardiolipin Biosynthesis CL(i-13:0/a-17:0/a-15:0/i-13:0) (SMP55951); Cardiolipin Biosynthesis CL(i-13:0/a-17:0/a-15:0/i-14:0) (SMP55952); Cardiolipin Biosynthesis CL(i-13:0/a-17:0/a-15:0/i-15:0) (SMP55953); Cardiolipin Biosynthesis CL(i-13:0/a-17:0/a-15:0/i-16:0) (SMP55954); Cardiolipin Biosynthesis CL(i-13:0/a-17:0/a-15:0/i-17:0) (SMP55955); Cardiolipin Biosynthesis CL(i-13:0/a-17:0/a-15:0/i-18:0) (SMP55956); Cardiolipin Biosynthesis CL(i-13:0/a-17:0/a-15:0/i-19:0) (SMP55957); Cardiolipin Biosynthesis CL(i-13:0/a-17:0/a-15:0/i-20:0) (SMP55958); Cardiolipin Biosynthesis CL(i-13:0/a-17:0/a-15:0/i-21:0) (SMP55959); Cardiolipin Biosynthesis CL(i-13:0/a-17:0/a-15:0/i-22:0) (SMP55960); Cardiolipin Biosynthesis CL(i-13:0/a-17:0/a-15:0/i-24:0) (SMP55961); Cardiolipin Biosynthesis CL(i-13:0/a-17:0/a-17:0/18:2(9Z,11Z)) (SMP55962); Cardiolipin Biosynthesis CL(i-13:0/a-17:0/a-17:0/a-13:0) (SMP55963); Cardiolipin Biosynthesis CL(i-13:0/a-17:0/a-17:0/a-15:0) (SMP55964); Cardiolipin Biosynthesis CL(i-13:0/a-17:0/a-17:0/a-17:0) (SMP55965); Cardiolipin Biosynthesis CL(i-13:0/a-17:0/a-17:0/a-21:0) (SMP55966); Cardiolipin Biosynthesis CL(i-13:0/a-17:0/a-17:0/a-25:0) (SMP55967); Cardiolipin Biosynthesis CL(i-13:0/a-17:0/a-17:0/i-12:0) (SMP55968)

Protein: CDP-diacylglycerol--glycerol-3-phosphate 3-phosphatidyltransferase, mitochondrial (gene PGS1, UniProt Q32NB8, HMDBP03388, locus 17q25.3); also called PGP synthase 1, Phosphatidylglycerophosphate synthase 1 (part 56 of 80)